One subsystem of Faecalibacterium prausnitzii A2-165 (manuelgloeckler/ncmw), a genome-scale metabolic model of Faecalibacterium prausnitzii: 15 reactions and 10 genes.

- L-Threonine_C4H9NO3 -> Ammonium_H3N + 2-Oxobutanoate_C4H6O3 in the cytosol. L-threonine deaminase (EC 4.3.1.19), encoded by FAEPRAA2165_00377.
- H+ + Pyruvate_C3H4O3 + 2-Oxobutanoate_C4H6O3 -> CO2_CO2 + (S)-2-Aceto-2-hydroxybutanoate_C6H10O4 in the cytosol. 2-aceto-2-hydroxybutanoate synthase (EC 2.2.1.6), encoded by FAEPRAA2165_00373 and FAEPRAA2165_00374.
- H+ + NADPH_C21H30N7O17P3 + (S)-2-Aceto-2-hydroxybutanoate_C6H10O4 <-> NADP+_C21H28N7O17P3 + (R)-2,3-Dihydroxy-3-methylpentanoate_C6H12O4 in the cytosol. ketol-acid reductoisomerase (2-Acetolactate) (EC 1.1.1.86), encoded by FAEPRAA2165_00372.
- NADP+_C21H28N7O17P3 + (R)-2,3-Dihydroxy-3-methylbutanoate_C5H10O4 <-> H+ + NADPH_C21H30N7O17P3 + (S)-2-Acetolactate_C5H8O4 in the cytosol. ketol-acid reductoisomerase (2,3-dihydroxy-3-methylbutanoate) (EC 1.1.1.86), encoded by FAEPRAA2165_00372.
- (R)-2,3-Dihydroxy-3-methylpentanoate_C6H12O4 -> H2O_H2O + (S)-3-Methyl-2-oxopentanoate_C6H10O3 in the cytosol. Dihydroxy-acid dehydratase (2,3-dihydroxy-3-methylpentanoate) (EC 4.2.1.9), encoded by FAEPRAA2165_00371.
- L-Isoleucine_C6H13NO2 + 2-Oxoglutarate_C5H6O5 <-> L-Glutamate_C5H9NO4 + (S)-3-Methyl-2-oxopentanoate_C6H10O3 in the cytosol. isoleucine transaminase (EC 2.6.1.42), encoded by FAEPRAA2165_00183.
- L-Glutamate_C5H9NO4 + 4-Methyl-2-oxopentanoate_C6H10O3 -> L-Leucine_C6H13NO2 + 2-Oxoglutarate_C5H6O5 in the cytosol. leucine transaminase (irreversible) (EC 2.6.1.42), encoded by FAEPRAA2165_00183.
- L-Valine_C5H11NO2 + 2-Oxoglutarate_C5H6O5 <-> L-Glutamate_C5H9NO4 + 3-Methyl-2-oxobutanoate_C5H8O3 in the cytosol. valine transaminase (EC 2.6.1.42), encoded by FAEPRAA2165_00183.
- H2O_H2O + Acetyl-CoA_C23H38N7O17P3S + 3-Methyl-2-oxobutanoate_C5H8O3 -> H+ + Coenzyme A_C21H36N7O16P3S + 3-Carboxy-3-hydroxy-4-methylpentanoate_C7H12O5 in the cytosol. 2-isopropylmalate synthase (EC 2.3.3.13), encoded by FAEPRAA2165_01131.
- H2O_H2O + 2-Isopropylmaleate_C7H10O4 <-> 3-Carboxy-3-hydroxy-4-methylpentanoate_C7H12O5 in the cytosol. 2-isopropylmalate hydratase (EC 4.2.1.33), encoded by FAEPRAA2165_01128 and FAEPRAA2165_01130.
- 3-Carboxy-2-hydroxy-4-methylpentanoate_C7H12O5 <-> H2O_H2O + 2-Isopropylmaleate_C7H10O4 in the cytosol. 3-isopropylmalate dehydratase (EC 4.2.1.33), encoded by FAEPRAA2165_01128 and FAEPRAA2165_01130.
- (R)-2,3-Dihydroxy-3-methylbutanoate_C5H10O4 -> H2O_H2O + 3-Methyl-2-oxobutanoate_C5H8O3 in the cytosol. dihydroxy-acid dehydratase (2,3-dihydroxy-3-methylbutanoate) (EC 4.2.1.9), encoded by FAEPRAA2165_00371.
- NAD+_C21H27N7O14P2 + 3-Carboxy-2-hydroxy-4-methylpentanoate_C7H12O5 -> H+ + NADH_C21H29N7O14P2 + 3-Carboxy-4-methyl-2-oxopentanoate_C7H10O5 in the cytosol. 3-isopropylmalate dehydrogenase (EC 1.1.1.85), encoded by FAEPRAA2165_01127.
- H+ + 3-Carboxy-4-methyl-2-oxopentanoate_C7H10O5 -> CO2_CO2 + 4-Methyl-2-oxopentanoate_C6H10O3 in the cytosol. 2-Oxo-4-methyl-3-carboxypentanoate decarboxylation (EC 1.1.1.85), encoded by FAEPRAA2165_01127.
- H+ + 2 Pyruvate_C3H4O3 -> CO2_CO2 + (S)-2-Acetolactate_C5H8O4 in the cytosol. acetolactate synthase (EC 2.2.1.6), encoded by FAEPRAA2165_00373 and FAEPRAA2165_00374.

Subsystem: Valine, Leucine, and Isoleucine